A KEGG organism pathway
Organism: Azospirillum brasilense Sp 7 (Prokaryotes > Bacteria > Alphaproteobacteria > Azospirillum)
Genes are placed on KEGG's reference pathway by orthology. The organism may not use every step.

Genes
- AMK58_13190: phospholipase [K01115; EC 3.1.4.4]

This pathway is Endocytosis - Azospirillum brasilense Sp 7.
KEGG pathway abf04144
Class: Cellular Processes > Transport and catabolism

Endocytosis is a mechanism for cells to remove ligands, nutrients, and plasma membrane (PM) proteins, and lipids from the cell surface, bringing them into the cell interior. Transmembrane proteins entering through clathrin-dependent endocytosis (CDE) have sequences in their cytoplasmic domains that bind to the APs (adaptor-related protein complexes) and enable their rapid removal from the PM. In addition to APs and clathrin, there are numerous accessory proteins including dynamin. Depending on the various proteins that enter the endosome membrane, these cargoes are sorted to distinct destinations. Some cargoes, such as nutrient receptors, are recycled back to the PM. Ubiquitylated membrane proteins, such as activated growth-factor receptors, are sorted into intraluminal vesicles and eventually end up in the lysosome lumen via multivesicular endosomes (MVEs). There are distinct mechanisms of clathrin-independent endocytosis (CIE) depending upon the cargo and the cell type.
